Glycine, serine and threonine metabolism in an organism or community that the file does not name
Subsystem of PSTv4 (gregmedlock/psy_recon), a genome-scale metabolic model of an organism or community that the file does not name. It holds 9 reactions and 12 genes.
The model file names no subsystems; reactions are grouped by the subsystem or pathway that their identifiers have in BiGG, VMH, KEGG or MetaCyc, so a group may be only a fragment of its pathway.

- L-Serine => NH3 + Pyruvate in the cytosol. L-serine ammonia-lyase (EC 4.2.1.13, 4.3.1.17, 4.3.1.19), encoded by PSPTO_1886 and PSPTO_1886.
- ATP + L-Aspartate <=> 4-Phospho-L-aspartate + ADP in the cytosol. ATP:L-aspartate 4-phosphotransferase (EC 2.7.2.4), encoded by PSPTO_1843.
- Sarcosine + H2O + O2 => Formaldehyde + H2O2 + Glycine in the cytosol. Sarcosine:oxygen oxidoreductase (demethylating) (EC 1.5.3.1), encoded by (PSPTO_0460 and PSPTO_0458) or (PSPTO_2452 and PSPTO_2450).
- L-Arginine + Glycine <=> Ornithine + Glycocyamine in the cytosol. L-Arginine:glycine amidinotransferase (EC 2.1.4.1), encoded by PSPTO_0873.
- H2O + O2 + Glycine => NH3 + H2O2 + Glyoxalate in the cytosol. glycine:oxygen oxidoreductase (deaminating) (EC 1.4.3.19, 1.4.3.2, 1.4.3.3), encoded by PSPTO_1639.
- L-Threonine <=> Glycine + Acetaldehyde in the cytosol. L-threonine acetaldehyde-lyase (glycine-forming) (EC 4.1.2.5), encoded by PSPTO_0410.
- phosphoserine + 2-Oxoglutarate <=> 3-Phosphonooxypyruvate + L-Glutamate in the cytosol. 3-Phosphoserine:2-oxoglutarate aminotransferase (EC 2.6.1.52), encoded by PSPTO_1746.
- Betaine aldehyde + H2O + NAD => BET + NADH + 2 H+ in the cytosol. p-cumic alcohol:NAD+ oxidoreductase (EC 1.2.1.8), encoded by PSPTO_0728.
- L-Homoserine + NADP <=> L-Aspartate4-semialdehyde + NADPH + H+ in the cytosol. L-Homoserine:NADP+ oxidoreductase (EC 1.1.1.3), encoded by PSPTO_1480.